Path2Models BMID000000142184: Reactions with no subsystem
Organism: Pseudomonas putida HB3267
22 reactions and 51 genes.

reaction | equation | compartment | EC | gene rule | PMID
MNXR56677_i: succinate:acceptor oxidoreductase | AH2 + fumarate(2-) ⇌ succinate(2-) + an oxidized electron acceptor | intracellular | 1.3.99.1 | B479_17870 or B479_17875 or B479_17880 or B479_17885 | -
MNXR15807_i: O3-acetyl-L-serine:thiosulfate 2-amino-2-carboxyethyltransferase (reducing, L-cysteine-forming) | H(+) + thioredoxin + trioxidosulfanidosulfate(1-) + O-acetyl-L-serine zwitterion ⇌ thioredoxin disulfide + acetate + L-cysteine zwitterion + HSO(3)(-) | intracellular | 2.5.1.47, 2.5.1.49, 4.2.99.8 | B479_06310 or B479_19530 or B479_10720 | -
MNXR1171_i: citrate oxaloacetate-lyase (forming acetate from the pro-S carboxymethyl group of citrate) | citrate ⇌ acetate + oxaloacetate | intracellular | 4.1.3.6 | B479_17890 | -
MNXR15891_i: R05062 | prop-2-ynal + pyrroloquinoline quinol(3-) ⇌ prop-2-yn-1-ol + pyrroloquinoline quinone | intracellular | 1.1.2.8, 1.1.99.8 | B479_11520 or B479_11545 | -
MNXR56370_i: 2-Acetolactate pyruvate-lyase (carboxylating) | pyruvate + 2-Hydroxyethyl-ThPP ⇌ H(+) + 2-acetyllactate + Thiamine diphosphate | intracellular | 2.2.1.6 | B479_12795 or B479_20555 or B479_21415 or B479_22730 or B479_22735 | -
MNXR4427_i: methanol:hydrogen-peroxide oxidoreductase | 2 H2O + formaldehyde ⇌ methanol + hydrogen peroxide | intracellular | 1.11.1.21, 1.11.1.6, 1.11.1.7 | B479_00905 or B479_02890 or B479_12355 or B479_15735 | -
MNXR48459_i: 3-methyl-2-oxobutanoate:[dihydrolipoyllysine-residue (2-methylpropanoyl)transferase] lipoyllysine 2-oxidoreductase (decarboxylating, acceptor-2-methylpropanoylating) | H(+) + 3-methyl-2-oxobutanoate + Enzyme N6-(lipoyl)lysine ⇌ CO(2) + [Dihydrolipoyllysine-residue (2-methylpropanoyl)transferase] S-(2-methylpropanoyl)dihydrolipoyllysine | intracellular | 1.2.4.4 | B479_18910 or B479_18915 | -
MNXR48658_i: (S)-3-Methyl-2-oxopentanoate:[dihydrolipoyllysine-residue (2-methylpropanoyl)transferase] lipoyllysine 2-oxidoreductase (decarboxylating, acceptor-2-methylpropanoylating) | H(+) + (S)-3-methyl-2-oxovalerate + Enzyme N6-(lipoyl)lysine ⇌ CO(2) + [Dihydrolipoyllysine-residue (2-methylpropanoyl)transferase] S-(2-methylbutanoyl)dihydrolipoyllysine | intracellular | 1.2.4.4 | B479_18910 or B479_18915 | -
MNXR48460_i: 4-methyl-2-oxopentanoate:[dihydrolipoyllysine-residue (2-methylpropanoyl)transferase] lipoyllysine 2-oxidoreductase (decarboxylating, acceptor-2-methylpropanoylating) | H(+) + 4-methyl-2-oxopentanoate + Enzyme N6-(lipoyl)lysine ⇌ CO(2) + [Dihydrolipoyllysine-residue (2-methylpropanoyl)transferase] S-(3-methylbutanoyl)dihydrolipoyllysine | intracellular | 1.2.4.4 | B479_18910 or B479_18915 | -
MNXR4132_i: pyruvate:NAD+ 2-oxidoreductase (CoA-acetylating) | CoA + pyruvate + NAD(+) ⇌ NADH(2-) + CO(2) + acetyl-CoA(4-) | intracellular | 1.2.1.-, 1.2.1.51, 1.2.4.1, 1.8.1.4, 2.3.1.12 | B479_02170 or B479_02175 or B479_03275 or B479_03280 or B479_03285 or B479_17855 or B479_18925 or B479_26565 | -
MNXR48676_i: Acetyl-CoA:carbon-dioxide ligase (ADP-forming) | acetyl-CoA(4-) + Carboxybiotin-carboxyl-carrier protein ⇌ malonyl-CoA(5-) + Holo-[carboxylase] | intracellular | 6.4.1.2 | B479_03300 or B479_03305 or B479_06090 or B479_07655 | -
MNXR48675_i: biotin-carboxyl-carrier-protein:carbon-dioxide ligase (ADP-forming) | ATP + bicarbonate + Holo-[carboxylase] ⇌ Carboxybiotin-carboxyl-carrier protein + ADP + phosphate | intracellular | 6.3.4.14 | B479_03300 or B479_03305 or B479_06090 or B479_07655 | -
MNXR595_i: 2-Oxoglutarate dehydrogenase complex | CoA + 2-oxoglutarate + NAD(+) ⇌ NADH(2-) + CO(2) + succinyl-CoA(5-) | intracellular | 1.2.1.52, 1.2.4.2, 1.8.1.4, 2.3.1.61 | B479_17855 or B479_17860 or B479_17865 or B479_18925 or B479_26565 | -
MNXR48458_i: 2-oxoglutarate:[dihydrolipoyllysine-residue succinyltransferase]-lipoyllysine 2-oxidoreductase (decarboxylating, acceptor-succinylating) | 2 H(+) + 2-oxoglutarate + Enzyme N6-(lipoyl)lysine ⇌ CO(2) + [Dihydrolipoyllysine-residue succinyltransferase] S-succinyldihydrolipoyllysine | intracellular | 1.2.4.2 | B479_17855 or B479_17860 or B479_17865 or B479_18925 or B479_26565 | -
MNXR55423_i: R09094 | H(+) + formate ⇌ CO(2) + H2 | intracellular | - | B479_02930 or B479_02935 or B479_02940 or B479_02945 or B479_08860 or B479_08865 or B479_08870 or B479_08875 | -
MNXR5662_i: RXN-13158.c | NAD(+) + (2R,3S)-3-isopropylmalate(2-) ⇌ NADH(2-) + CO(2) + 4-methyl-2-oxopentanoate | intracellular | 1.1.1.85 | B479_07625 | -
MNXR2968_i: L-Histidinol:NAD+ oxidoreductase | 3 H(+) + 2 NADH(2-) + L-histidine zwitterion ⇌ L-histidinol(1+) + H2O + 2 NAD(+) | intracellular | 1.1.1.23 | B479_05135 | -
MNXR30608_i: citrate hydroxymutase | isocitrate(3-) ⇌ citrate | intracellular | 4.2.1.3 | B479_08190 or B479_09495 or B479_09510 | -
MNXR6217_i: 3-isopropylmalate dehydratase | (2S)-2-isopropylmalate(2-) ⇌ (2R,3S)-3-isopropylmalate(2-) | intracellular | 4.2.1.33 | B479_07610 or B479_07615 | -
BIOMASS_REACTION | glycine + L-tyrosine zwitterion + L-aspartate(1-) + L-lysinium(1+) + L-threonine zwitterion + L-isoleucine zwitterion + L-leucine zwitterion + L-valine zwitterion + L-argininium(1+) + L-asparagine zwitterion + glutamate(1-) + L-glutamine zwitterion + L-proline + L-histidine zwitterion + L-alanine zwitterion + L-serine + L-cysteine zwitterion + L-methionine zwitterion + L-phenylalanine + L-tryptophan zwitterion + AMP + GMP(3-) + CMP + UMP(2-) + dAMP + dGMP(2-) + dCMP(2-) + dTMP + glycogen + ATP → ADP + phosphate + biomass | biomass | - | - | -
MNXR17319_i: R07465 | 2-iminoacetate + C15815 + L-tyrosine zwitterion ⇌ 4-methyl-5-(2-phosphonatooxyethyl)thiazole(2-) | intracellular | - | B479_24990 | -
MNXR17318_i: R07464 | 4-methyl-5-(2-phosphonatooxyethyl)thiazole(2-) ⇌ C15815 + 1-deoxy-D-xylulose 5-phosphate(2-) + L-tyrosine zwitterion | intracellular | - | B479_24990 | -

Genes: B479_17870, B479_17875, B479_17880, B479_17885, B479_03300, B479_03305, B479_06090, B479_07655, B479_06310, B479_19530, B479_10720, B479_11520, B479_11545, B479_12795, B479_20555, B479_21415, B479_22730, B479_22735, B479_00905, B479_02890, B479_12355, B479_15735, B479_24990, B479_18910, B479_18915, B479_08190, B479_09495, B479_09510, B479_02170, B479_02175, B479_03275, B479_03280, B479_03285, B479_17855, B479_18925, B479_26565, B479_17860, B479_17865, B479_17890, B479_02930, B479_02935, B479_02940, B479_02945, B479_08860, B479_08865, B479_08870, B479_08875, B479_07625, B479_07610, B479_07615, B479_05135